Tyrosine, Tryptophan, and Phenylalanine Metabolism in Haemophilus influenzae Rd KW20
Subsystem of EMBL GEMs Haemophilus influenzae Rd KW20, a genome-scale metabolic model of Haemophilus influenzae Rd KW20. It holds 20 reactions and 19 genes.
The model file names no subsystems; reactions are grouped by the subsystem or pathway that their identifiers have in BiGG, VMH, KEGG or MetaCyc, so a group may be only a fragment of its pathway.

1. 3-deoxy-D-arabino-heptulosonate 7-phosphate synthetase (DDPA), EC 2.5.1.54
   D-Erythrose 4-phosphate + H2O + Phosphoenolpyruvate → 2-Dehydro-3-deoxy-D-arabino-heptonate 7-phosphate + Phosphate  (cytosol)
   Genes: NP_439196.2 or NP_439696.1

2. 3-dehydroquinate synthase (DHQS), EC 4.2.3.4
   2-Dehydro-3-deoxy-D-arabino-heptonate 7-phosphate → 3-Dehydroquinate + Phosphate  (cytosol)
   Genes: NP_438377.1

3. 3-dehydroquinate dehydratase, irreversible (DHQTi), EC 4.2.1.10
   3-Dehydroquinate → 3-Dehydroshikimate + H2O  (cytosol)
   Genes: NP_439131.1

4. Shikimate dehydrogenase (SHK3Dr), EC 1.1.1.282
   3-Dehydroshikimate + H+ + NADPH ⇌ NADP+ + Shikimate  (cytosol)
   Genes: NP_438765.1 or NP_438815.1

5. Shikimate kinase (SHKK), EC 2.7.1.71
   ATP + Shikimate → ADP + H+ + Shikimate 5-phosphate  (cytosol)
   Genes: NP_438376.1

6. 3-phosphoshikimate 1-carboxyvinyltransferase (PSCVT), EC 2.5.1.19
   Phosphoenolpyruvate + Shikimate 5-phosphate ⇌ 5-O-(1-Carboxyvinyl)-3-phosphoshikimate + Phosphate  (cytosol)
   Genes: NP_439734.1

7. Chorismate synthase (CHORS), EC 4.2.3.5
   5-O-(1-Carboxyvinyl)-3-phosphoshikimate → Chorismate + Phosphate  (cytosol)
   Genes: NP_438365.1

8. Anthranilate synthase (ANS), EC 4.1.3.27
   Chorismate + L-Glutamine → Anthranilate + L-Glutamate + H+ + Pyruvate  (cytosol)
   Genes: NP_439539.1 and NP_439542.1

9. Anthranilate phosphoribosyltransferase (ANPRT), EC 2.4.2.18
   Anthranilate + 5-Phospho-alpha-D-ribose 1-diphosphate → Diphosphate + N-(5-Phospho-D-ribosyl)anthranilate  (cytosol)
   Genes: NP_439542.1

10. Phosphoribosylanthranilate isomerase (irreversible) (PRAIi), EC 5.3.1.24
   N-(5-Phospho-D-ribosyl)anthranilate → 1-(2-Carboxyphenylamino)-1-deoxy-D-ribulose 5-phosphate  (cytosol)
   Genes: NP_439543.1

11. Indole-3-glycerol-phosphate synthase (IGPS), EC 4.1.1.48
   1-(2-Carboxyphenylamino)-1-deoxy-D-ribulose 5-phosphate + H+ → C'-(3-Indolyl)-glycerol 3-phosphate + CO2 + H2O  (cytosol)
   Genes: NP_439543.1

12. Tryptophan synthase (indoleglycerol phosphate) (TRPS1), EC 4.2.1.20
   C'-(3-Indolyl)-glycerol 3-phosphate + L-Serine → Glyceraldehyde 3-phosphate + H2O + L-Tryptophan  (cytosol)
   Genes: NP_439580.1 and NP_439581.1

13. Tryptophan synthase (indoleglycerol phosphate) (TRPS3), EC 4.2.1.20
   C'-(3-Indolyl)-glycerol 3-phosphate → Glyceraldehyde 3-phosphate + Indole  (cytosol)
   Genes: NP_439580.1 and NP_439581.1

14. Tryptophan synthase (indole) (TRPS2), EC 4.2.1.20
   Indole + L-Serine → H2O + L-Tryptophan  (cytosol)
   Genes: NP_439580.1 and NP_439581.1

15. Phenylalanine transaminase (PHETA1), EC 2.6.1.9
   2-Oxoglutarate + L-Phenylalanine ⇌ L-Glutamate + Phenylpyruvate  (cytosol)
   Genes: NP_439324.1 or NP_439759.1

16. Tyrosine transaminase (TYRTA), EC 2.6.1.1, 2.6.1.5, 2.6.1.57
   2-Oxoglutarate + L-Tyrosine ⇌ 3-(4-Hydroxyphenyl)pyruvate + L-Glutamate  (cytosol)
   Genes: NP_439324.1 or NP_439759.1

17. Chorismate mutase (CHORM), EC 5.4.99.5
   Chorismate → Prephenate  (cytosol)
   Genes: NP_439303.1 or NP_439442.1

18. Prephenate dehydrogenase (PPND), EC 1.3.1.12
   NAD+ + Prephenate → 3-(4-Hydroxyphenyl)pyruvate + CO2 + NADH  (cytosol)
   Genes: NP_439442.1

19. Prephenate dehydratase (PPNDH), EC 4.2.1.91
   H+ + Prephenate → CO2 + H2O + Phenylpyruvate  (cytosol)
   Genes: NP_439303.1

20. Phospho-L-tyrosine phosphatase (periplasmic) (TYRPpp)
   H2O + Phosphotyrosine → Phosphate + L-Tyrosine  (periplasm)
   Genes: NP_438653.1